One subsystem of Path2Models BMID000000140777, a genome-scale metabolic model of Mycobacterium bovis (strain ATCC BAA-935 / AF2122/97): 24 reactions and 14 genes.
The model assigns no subsystems; reactions are grouped by the KEGG pathway of their KEGG reaction, so a group may be only a fragment of its pathway. Arrows are two-way because the pipeline did not curate directions.

1. R03898, EC 4.2.1.35
   H2O + citraconate(2-) ⇌ D-erythro-3-methylmalate(2-)  (intracellular)
   Genes: Mb3011c or Mb3012c

2. (2R,3S)-3-methylmalate:NAD+ oxidoreductase, EC 1.1.1.85, 1.1.1.n5
   NADH(2-) + CO(2) + 2-oxobutanoate ⇌ D-erythro-3-methylmalate(2-) + NAD(+)  (intracellular)
   Genes: Mb3019c

3. 3-Isopropylmalate:NAD+ oxidoreductase, EC 1.1.1.85
   H(+) + NADH(2-) + (2S)-2-isopropyl-3-oxosuccinate(2-) ⇌ NAD(+) + (2R,3S)-3-isopropylmalate(2-)  (intracellular)
   Genes: Mb3019c

4. 3-Isopropylmalate hydro-lyase, EC 4.2.1.33
   (2R,3S)-3-isopropylmalate(2-) ⇌ 2-isopropylmaleate(2-) + H2O  (intracellular)
   Genes: Mb3011c or Mb3012c

5. 2-Isopropylmalate hydro-lyase, EC 4.2.1.33
   (2S)-2-isopropylmalate(2-) ⇌ 2-isopropylmaleate(2-) + H2O  (intracellular)
   Genes: Mb3011c or Mb3012c

6. L-leucine:NAD+ oxidoreductase (deaminating), EC 1.4.1.9
   H(+) + NADH(2-) + NH4(+) + 4-methyl-2-oxopentanoate ⇌ L-leucine zwitterion + H2O + NAD(+)  (intracellular)
   Genes: Mb2233c

7. L-Leucine:2-oxoglutarate aminotransferase, EC 2.6.1.42, 2.6.1.6, 2.6.1.67
   4-methyl-2-oxopentanoate + L-glutamate ⇌ L-leucine zwitterion + 2-oxoglutarate  (intracellular)
   Genes: Mb2233c

8. L-Valine:2-oxoglutarate aminotransferase, EC 2.6.1.42, 2.6.1.6
   3-methyl-2-oxobutanoate + L-glutamate ⇌ L-valine zwitterion + 2-oxoglutarate  (intracellular)
   Genes: Mb2233c or Mb0344c

9. L-Isoleucine:2-oxoglutarate aminotransferase, EC 2.6.1.42, 2.6.1.67
   2-oxoglutarate + L-isoleucine zwitterion ⇌ (S)-3-methyl-2-oxovalerate + L-glutamate  (intracellular)
   Genes: Mb2233c

10. (R)-2,3-Dihydroxy-3-methylpentanoate hydro-lyase, EC 4.2.1.9
   H2O + (S)-3-methyl-2-oxovalerate ⇌ (2R,3R)-2,3-dihydroxy-3-methylpentanoate  (intracellular)
   Genes: Mb0195c

11. (R)-2,3-Dihydroxy-3-methylpentanoate:NADP+ oxidoreductase (isomerizing), EC 1.1.1.86
   H(+) + (R)-3-hydroxy-3-methyl-2-oxopentanoate + NADPH ⇌ (2R,3R)-2,3-dihydroxy-3-methylpentanoate + NADP(+)  (intracellular)
   Genes: Mb3026c

12. (R)-2,3-Dihydroxy-3-methylbutanoate:NADP+ oxidoreductase (isomerizing), EC 1.1.1.86
   H(+) + 3-hydroxy-3-methyl-2-oxobutanoate + NADPH ⇌ NADP(+) + 2,3-dihydroxy-3-methylbutanoate  (intracellular)
   Genes: Mb3026c

13. 2,3-Dihydroxy-3-methylbutanoate hydro-lyase, EC 4.2.1.9
   2,3-dihydroxy-3-methylbutanoate ⇌ H2O + 3-methyl-2-oxobutanoate  (intracellular)
   Genes: Mb0195c

14. acetyl-CoA:3-methyl-2-oxobutanoate C-acetyltransferase (thioester-hydrolysing, carboxymethyl-forming), EC 2.3.3.13, 4.1.3.12
   H2O + acetyl-CoA(4-) + 3-methyl-2-oxobutanoate ⇌ H(+) + CoA + (2S)-2-isopropylmalate(2-)  (intracellular)
   Genes: Mb3737

15. L-Valine:pyruvate aminotransferase, EC 2.6.1.66
   3-methyl-2-oxobutanoate + L-alanine zwitterion ⇌ L-valine zwitterion + pyruvate  (intracellular)
   Genes: Mb0344c or Mb2233c

16. pyruvate:2-oxobutanoate acetaldehydetransferase (decarboxylating), EC 2.2.1.6, 4.1.3.18
   H(+) + 2-oxobutanoate + pyruvate ⇌ (S)-2-hydroxy-2-ethyl-3-oxobutanoate + CO(2)  (intracellular)
   Genes: Mb1851 or Mb3027c or Mb3028c or Mb3499c or Mb3539c

17. (S)-2-Aceto-2-hydroxybutanoate:NADP+ oxidoreductase (isomerizing), EC 1.1.1.86, 5.4.99.3
   (S)-2-hydroxy-2-ethyl-3-oxobutanoate ⇌ (R)-3-hydroxy-3-methyl-2-oxopentanoate  (intracellular)
   Genes: Mb3026c

18. pyruvate:pyruvate acetaldehydetransferase (decarboxylating), EC 2.2.1.6, 4.1.3.18
   H(+) + 2 pyruvate ⇌ CO(2) + 2-acetyllactate  (intracellular)
   Genes: Mb1851 or Mb3027c or Mb3028c or Mb3499c or Mb3539c

19. 2-Acetolactate methylmutase, EC 1.1.1.86, 5.4.99.3
   3-hydroxy-3-methyl-2-oxobutanoate ⇌ 2-acetyllactate  (intracellular)
   Genes: Mb3026c

20. R01652, EC 1.1.1.85
   H(+) + (2S)-2-isopropyl-3-oxosuccinate(2-) ⇌ CO(2) + 4-methyl-2-oxopentanoate  (intracellular)
   Genes: Mb3019c

21. L-Valine:NAD+ oxidoreductase(deaminating), EC 1.4.1.23, 1.4.1.9
   H(+) + NADH(2-) + NH4(+) + 3-methyl-2-oxobutanoate ⇌ L-valine zwitterion + H2O + NAD(+)  (intracellular)
   Genes: Mb0344c or Mb2233c

22. L-Isoleucine:NAD+ oxidoreductase(deaminating), EC 1.4.1.9
   H2O + L-isoleucine zwitterion + NAD(+) ⇌ H(+) + NADH(2-) + NH4(+) + (S)-3-methyl-2-oxovalerate  (intracellular)
   Genes: Mb2233c

23. L-threonine ammonia-lyase (2-oxobutanoate-forming), EC 4.3.1.19
   NH4(+) + 2-oxobutanoate ⇌ L-threonine zwitterion  (intracellular)
   Genes: Mb1585

24. (R)-2-Methylmalate hydro-lyase, EC 4.2.1.35
   H2O + citraconate(2-) ⇌ D-citramalate(2-)  (intracellular)
   Genes: Mb3011c or Mb3012c

Subsystem: Valine, leucine and isoleucine biosynthesis